One subsystem of E. coli iJR904 (bioasp/meneco-pp), a genome-scale metabolic model of an organism or community that the file does not name: 12 reactions.
The model file names no subsystems; reactions are grouped by the subsystem or pathway that their identifiers have in BiGG, VMH, KEGG or MetaCyc, so a group may be only a fragment of its pathway.

reaction | equation | compartment | EC | gene rule | PMID
Aconitase (half-reaction A, Citrate hydro-lyase) | Citrate ⇌ H2O + acon-C | cytosol | 4.2.1.3 | - | -
Aconitase (half-reaction B, Isocitrate hydro-lyase) | acon-C + H2O ⇌ Isocitrate | cytosol | 4.2.1.3 | - | -
Isocitrate dehydrogenase (NADP) | Isocitrate + NADP+ ⇌ CO2 + 2-Oxoglutarate + NADPH | cytosol | 1.1.1.42 | - | -
2-Oxogluterate dehydrogenase | 2-Oxoglutarate + CoA + NAD+ → CO2 + Succinyl-CoA + NADH | cytosol | 1.2.1.52, 1.2.4.2, 1.8.1.4 | - | -
Succinyl-CoA synthetase (ADP-forming) | ATP C10H12N5O13P3 + CoA + Succinate ⇌ ADP C10H12N5O10P2 + Succinyl-CoA + Phosphate | cytosol | 6.2.1.5 | - | -
Citrate lyase | Citrate → Acetate + Oxaloacetate | cytosol | 4.1.3.6 | - | -
Malate dehydrogenase | mal-L + NAD+ ⇌ H+ + Oxaloacetate + NADH | cytosol | 1.1.1.299, 1.1.1.37 | - | -
Fumarate reductase | 2-Demethylmenaquinol 8 + Fumarate → Succinate + 2-Demethylmenaquinone 8 | cytosol | 1.3.99.1 | - | -
Fumarase | Fumarate + H2O ⇌ mal-L | cytosol | 4.2.1.2 | - | -
Malate dehydrogenase (ubiquinone 8 as acceptor) | mal-L + Ubiquinone-8 → Ubiquinol-8 + Oxaloacetate | cytosol | - | - | -
Malate dehydrogenase (menaquinone 8 as acceptor) | mal-L + Menaquinone 8 → Menaquinol 8 + Oxaloacetate | cytosol | - | - | -
Fumarate reductase | Fumarate + Menaquinol 8 → Succinate + Menaquinone 8 | cytosol | - | - | -

Subsystem: Citric Acid Cycle